Pathway: beta-Alanine metabolism - Halobacterium sp. GSL-19
KEGG pathway hags00410
Organism: Halobacterium sp. GSL-19 (Prokaryotes > Archaea > Methanobacteriota > Halobacterium)
Derived from the reference map by orthology, which does not show that the pathway is active here.
Class: Metabolism > Metabolism of other amino acids

Reactions:
* beta-Alanine <=> 3-Oxopropanoate. beta-Alanine + 2-Oxoglutarate <=> 3-Oxopropanoate + L-Glutamate (R00908, EC 2.6.1.19). Catalysed by 4-aminobutyrate aminotransferase: JT689_07520.
* beta-Alanine => D-4'-Phosphopantothenate. ATP + (R)-4-Phosphopantoate + beta-Alanine <=> AMP + Diphosphate + D-4'-Phosphopantothenate (R09379, EC 6.3.2.36). Catalysed by 4-phosphopantoate---beta-alanine ligase: JT689_02420.
* L-Aspartate => beta-Alanine. L-Aspartate <=> beta-Alanine + CO2 (R00489, EC 4.1.1.11). Catalysed by tyrosine decarboxylase / aspartate 1-decarboxylase: mfnA (JT689_02710).
* 3-Aminopropanal => beta-Alanine. 3-Aminopropanal + NAD+ + H2O <=> beta-Alanine + NADH + H+ (R00904, EC 1.2.1.3). Catalysed by aldehyde dehydrogenase (NAD+): JT689_04460, JT689_11610.
* 4-Aminobutyraldehyde => 4-Aminobutanoate. 4-Aminobutyraldehyde + NAD+ + H2O <=> 4-Aminobutanoate + NADH + H+ (R02549, EC 1.2.1.3). Catalysed by aldehyde dehydrogenase (NAD+): JT689_04460, JT689_11610.
